One subsystem of Pre-synaptic neuron GSMM (SchroederLabWSU/ecMMU1868-TPS), a genome-scale metabolic model of Mus musculus: 2837 reactions and 84 genes (part 8 of 22).

1129. Carnitine fatty-acyl transferase (reversible)
   R Total 3 Carnitine + Coenzyme A + 0.598714 prot_A0A1D5RLH1 -> R Total 3 Coenzyme A + L-Carnitine  (cytoplasm)
   Genes: Cpt1c

1130. Carnitine O-palmitoyltransferase
   L-Carnitine + 0.0468729 prot_Q3UIM5 + Stearidonoyl Coenzyme A -> Coenzyme A + 6Z,9Z,12Z,15Z-Octadecatetraenoylcarnitine  (cytoplasm)
   Genes: Cpt1b

1131. Carnitine O-palmitoyltransferase (reversible)
   Coenzyme A + 0.0468729 prot_Q3UIM5 + 6Z,9Z,12Z,15Z-Octadecatetraenoylcarnitine -> L-Carnitine + Stearidonoyl Coenzyme A  (cytoplasm)
   Genes: Cpt1b

1132. Carnitine O-palmitoyltransferase
   L-Carnitine + 0.457863 prot_A0A1D5RLH1 + Stearidonoyl Coenzyme A -> Coenzyme A + 6Z,9Z,12Z,15Z-Octadecatetraenoylcarnitine  (cytoplasm)
   Genes: Cpt1c

1133. Carnitine O-palmitoyltransferase (reversible)
   Coenzyme A + 0.598714 prot_A0A1D5RLH1 + 6Z,9Z,12Z,15Z-Octadecatetraenoylcarnitine -> L-Carnitine + Stearidonoyl Coenzyme A  (cytoplasm)
   Genes: Cpt1c

1134. Carnitine O-palmitoyltransferase
   L-Carnitine + 0.0469575 prot_A8ASF5 + Stearidonoyl Coenzyme A -> Coenzyme A + 6Z,9Z,12Z,15Z-Octadecatetraenoylcarnitine  (cytoplasm)
   Genes: Cpt1a

1135. Carnitine O-palmitoyltransferase (reversible)
   Coenzyme A + 0.0469575 prot_A8ASF5 + 6Z,9Z,12Z,15Z-Octadecatetraenoylcarnitine -> L-Carnitine + Stearidonoyl Coenzyme A  (cytoplasm)
   Genes: Cpt1a

1136. Carnitine O-palmitoyltransferase
   L-Carnitine + 0.0468729 prot_Q3UIM5 + (9Z,12Z,15Z,18Z,21Z)-Tetracosapentaenoyl Coenzyme A -> Coenzyme A + 9Z,12Z,15Z,18Z,21Z-Tetracosapentaenoylcarnitine  (cytoplasm)
   Genes: Cpt1b

1137. Carnitine O-palmitoyltransferase (reversible)
   Coenzyme A + 0.0468729 prot_Q3UIM5 + 9Z,12Z,15Z,18Z,21Z-Tetracosapentaenoylcarnitine -> L-Carnitine + (9Z,12Z,15Z,18Z,21Z)-Tetracosapentaenoyl Coenzyme A  (cytoplasm)
   Genes: Cpt1b

1138. Carnitine O-palmitoyltransferase
   L-Carnitine + 0.540558 prot_A0A1D5RLH1 + (9Z,12Z,15Z,18Z,21Z)-Tetracosapentaenoyl Coenzyme A -> Coenzyme A + 9Z,12Z,15Z,18Z,21Z-Tetracosapentaenoylcarnitine  (cytoplasm)
   Genes: Cpt1c

1139. Carnitine O-palmitoyltransferase (reversible)
   Coenzyme A + 0.598714 prot_A0A1D5RLH1 + 9Z,12Z,15Z,18Z,21Z-Tetracosapentaenoylcarnitine -> L-Carnitine + (9Z,12Z,15Z,18Z,21Z)-Tetracosapentaenoyl Coenzyme A  (cytoplasm)
   Genes: Cpt1c

1140. Carnitine O-palmitoyltransferase
   L-Carnitine + 0.0469575 prot_A8ASF5 + (9Z,12Z,15Z,18Z,21Z)-Tetracosapentaenoyl Coenzyme A -> Coenzyme A + 9Z,12Z,15Z,18Z,21Z-Tetracosapentaenoylcarnitine  (cytoplasm)
   Genes: Cpt1a

1141. Carnitine O-palmitoyltransferase (reversible)
   Coenzyme A + 0.0469575 prot_A8ASF5 + 9Z,12Z,15Z,18Z,21Z-Tetracosapentaenoylcarnitine -> L-Carnitine + (9Z,12Z,15Z,18Z,21Z)-Tetracosapentaenoyl Coenzyme A  (cytoplasm)
   Genes: Cpt1a

1142. Carnitine O-palmitoyltransferase
   L-Carnitine + 0.0468729 prot_Q3UIM5 + Tetracosa-6,9,12,15,18-All-Cis-Pentaenoyl Coenzyme A -> Coenzyme A + 6Z,9Z,12Z,15Z,18Z-Tetracosapentaenoylcarnitine  (cytoplasm)
   Genes: Cpt1b

1143. Carnitine O-palmitoyltransferase (reversible)
   Coenzyme A + 0.0468729 prot_Q3UIM5 + 6Z,9Z,12Z,15Z,18Z-Tetracosapentaenoylcarnitine -> L-Carnitine + Tetracosa-6,9,12,15,18-All-Cis-Pentaenoyl Coenzyme A  (cytoplasm)
   Genes: Cpt1b

1144. Carnitine O-palmitoyltransferase
   L-Carnitine + 0.540558 prot_A0A1D5RLH1 + Tetracosa-6,9,12,15,18-All-Cis-Pentaenoyl Coenzyme A -> Coenzyme A + 6Z,9Z,12Z,15Z,18Z-Tetracosapentaenoylcarnitine  (cytoplasm)
   Genes: Cpt1c

1145. Carnitine O-palmitoyltransferase (reversible)
   Coenzyme A + 0.598714 prot_A0A1D5RLH1 + 6Z,9Z,12Z,15Z,18Z-Tetracosapentaenoylcarnitine -> L-Carnitine + Tetracosa-6,9,12,15,18-All-Cis-Pentaenoyl Coenzyme A  (cytoplasm)
   Genes: Cpt1c

1146. Carnitine O-palmitoyltransferase
   L-Carnitine + 0.0469575 prot_A8ASF5 + Tetracosa-6,9,12,15,18-All-Cis-Pentaenoyl Coenzyme A -> Coenzyme A + 6Z,9Z,12Z,15Z,18Z-Tetracosapentaenoylcarnitine  (cytoplasm)
   Genes: Cpt1a

1147. Carnitine O-palmitoyltransferase (reversible)
   Coenzyme A + 0.0469575 prot_A8ASF5 + 6Z,9Z,12Z,15Z,18Z-Tetracosapentaenoylcarnitine -> L-Carnitine + Tetracosa-6,9,12,15,18-All-Cis-Pentaenoyl Coenzyme A  (cytoplasm)
   Genes: Cpt1a

1148. Carnitine O-palmitoyltransferase
   L-Carnitine + 0.0468729 prot_Q3UIM5 + (9Z,12Z,15Z,18Z)-Tetracosatetraenoyl Coenzyme A -> Coenzyme A + 9Z,12Z,15Z,18Z-Tetracosatetraenoylcarnitine  (cytoplasm)
   Genes: Cpt1b

1149. Carnitine O-palmitoyltransferase (reversible)
   Coenzyme A + 0.0468729 prot_Q3UIM5 + 9Z,12Z,15Z,18Z-Tetracosatetraenoylcarnitine -> L-Carnitine + (9Z,12Z,15Z,18Z)-Tetracosatetraenoyl Coenzyme A  (cytoplasm)
   Genes: Cpt1b

1150. Carnitine O-palmitoyltransferase
   L-Carnitine + 0.540558 prot_A0A1D5RLH1 + (9Z,12Z,15Z,18Z)-Tetracosatetraenoyl Coenzyme A -> Coenzyme A + 9Z,12Z,15Z,18Z-Tetracosatetraenoylcarnitine  (cytoplasm)
   Genes: Cpt1c

1151. Carnitine O-palmitoyltransferase (reversible)
   Coenzyme A + 0.598714 prot_A0A1D5RLH1 + 9Z,12Z,15Z,18Z-Tetracosatetraenoylcarnitine -> L-Carnitine + (9Z,12Z,15Z,18Z)-Tetracosatetraenoyl Coenzyme A  (cytoplasm)
   Genes: Cpt1c

1152. Carnitine O-palmitoyltransferase
   L-Carnitine + 0.0469575 prot_A8ASF5 + (9Z,12Z,15Z,18Z)-Tetracosatetraenoyl Coenzyme A -> Coenzyme A + 9Z,12Z,15Z,18Z-Tetracosatetraenoylcarnitine  (cytoplasm)
   Genes: Cpt1a

1153. Carnitine O-palmitoyltransferase (reversible)
   Coenzyme A + 0.0469575 prot_A8ASF5 + 9Z,12Z,15Z,18Z-Tetracosatetraenoylcarnitine -> L-Carnitine + (9Z,12Z,15Z,18Z)-Tetracosatetraenoyl Coenzyme A  (cytoplasm)
   Genes: Cpt1a

1154. Carnitine O-palmitoyltransferase
   L-Carnitine + 0.0468729 prot_Q3UIM5 + Eicosa-5,8,11,14,17-All-Cis-Pentaenoyl Coenzyme A -> Coenzyme A + 5Z,8Z,11Z,14Z,17Z-Eicosapentaenoylcarnitine  (cytoplasm)
   Genes: Cpt1b

1155. Carnitine O-palmitoyltransferase (reversible)
   Coenzyme A + 0.0468729 prot_Q3UIM5 + 5Z,8Z,11Z,14Z,17Z-Eicosapentaenoylcarnitine -> L-Carnitine + Eicosa-5,8,11,14,17-All-Cis-Pentaenoyl Coenzyme A  (cytoplasm)
   Genes: Cpt1b

1156. Carnitine O-palmitoyltransferase
   L-Carnitine + 0.540558 prot_A0A1D5RLH1 + Eicosa-5,8,11,14,17-All-Cis-Pentaenoyl Coenzyme A -> Coenzyme A + 5Z,8Z,11Z,14Z,17Z-Eicosapentaenoylcarnitine  (cytoplasm)
   Genes: Cpt1c

1157. Carnitine O-palmitoyltransferase (reversible)
   Coenzyme A + 0.598714 prot_A0A1D5RLH1 + 5Z,8Z,11Z,14Z,17Z-Eicosapentaenoylcarnitine -> L-Carnitine + Eicosa-5,8,11,14,17-All-Cis-Pentaenoyl Coenzyme A  (cytoplasm)
   Genes: Cpt1c

1158. Carnitine O-palmitoyltransferase
   L-Carnitine + 0.0469575 prot_A8ASF5 + Eicosa-5,8,11,14,17-All-Cis-Pentaenoyl Coenzyme A -> Coenzyme A + 5Z,8Z,11Z,14Z,17Z-Eicosapentaenoylcarnitine  (cytoplasm)
   Genes: Cpt1a

1159. Carnitine O-palmitoyltransferase (reversible)
   Coenzyme A + 0.0469575 prot_A8ASF5 + 5Z,8Z,11Z,14Z,17Z-Eicosapentaenoylcarnitine -> L-Carnitine + Eicosa-5,8,11,14,17-All-Cis-Pentaenoyl Coenzyme A  (cytoplasm)
   Genes: Cpt1a

1160. Carnitine O-palmitoyltransferase
   L-Carnitine + 0.0469575 prot_A8ASF5 + Myristoyl Coenzyme A -> Coenzyme A + Tetradecenoylcarnitine(5)  (cytoplasm)
   Genes: Cpt1a

1161. Transport of myristoyl carnitine into extra cellular space
   Tetradecenoylcarnitine(5) [cytoplasm] -> Tetradecenoylcarnitine(5) [extracellular]

1162. Carnitine O-palmitoyltransferase (reversible)
   Coenzyme A + 0.0469575 prot_A8ASF5 + Tetradecenoylcarnitine(5) -> L-Carnitine + Myristoyl Coenzyme A  (cytoplasm)
   Genes: Cpt1a

1163. Carnitine O-palmitoyltransferase
   L-Carnitine + 0.0468729 prot_Q3UIM5 + Myristoyl Coenzyme A -> Coenzyme A + Tetradecenoylcarnitine(5)  (cytoplasm)
   Genes: Cpt1b

1164. Carnitine O-palmitoyltransferase (reversible)
   Coenzyme A + 0.0468729 prot_Q3UIM5 + Tetradecenoylcarnitine(5) -> L-Carnitine + Myristoyl Coenzyme A  (cytoplasm)
   Genes: Cpt1b

1165. Carnitine O-palmitoyltransferase
   L-Carnitine + 0.540558 prot_A0A1D5RLH1 + Myristoyl Coenzyme A -> Coenzyme A + Tetradecenoylcarnitine(5)  (cytoplasm)
   Genes: Cpt1c

1166. Carnitine O-palmitoyltransferase (reversible)
   Coenzyme A + 0.598714 prot_A0A1D5RLH1 + Tetradecenoylcarnitine(5) -> L-Carnitine + Myristoyl Coenzyme A  (cytoplasm)
   Genes: Cpt1c

1167. Carnitine O-palmitoyltransferase
   L-Carnitine + 0.0469575 prot_A8ASF5 + 11Z-Octadecenoyl Coenzyme A -> Coenzyme A + Octadecenoylcarnitine(7)  (cytoplasm)
   Genes: Cpt1a

1168. Carnitine O-palmitoyltransferase (reversible)
   Coenzyme A + 0.0469575 prot_A8ASF5 + Octadecenoylcarnitine(7) -> L-Carnitine + 11Z-Octadecenoyl Coenzyme A  (cytoplasm)
   Genes: Cpt1a

1169. Carnitine O-palmitoyltransferase
   L-Carnitine + 0.540558 prot_A0A1D5RLH1 + 11Z-Octadecenoyl Coenzyme A -> Coenzyme A + Octadecenoylcarnitine(7)  (cytoplasm)
   Genes: Cpt1c

1170. Carnitine O-palmitoyltransferase (reversible)
   Coenzyme A + 0.598714 prot_A0A1D5RLH1 + Octadecenoylcarnitine(7) -> L-Carnitine + 11Z-Octadecenoyl Coenzyme A  (cytoplasm)
   Genes: Cpt1c

1171. Carnitine O-palmitoyltransferase
   L-Carnitine + 0.0468729 prot_Q3UIM5 + 11Z-Octadecenoyl Coenzyme A -> Coenzyme A + Octadecenoylcarnitine(7)  (cytoplasm)
   Genes: Cpt1b

1172. Carnitine O-palmitoyltransferase (reversible)
   Coenzyme A + 0.0468729 prot_Q3UIM5 + Octadecenoylcarnitine(7) -> L-Carnitine + 11Z-Octadecenoyl Coenzyme A  (cytoplasm)
   Genes: Cpt1b

1173. Palmitoyl Coenzyme A:L-Carnitine O-Palmitoyltransferase
   L-Carnitine + Proton + Malonyl Coenzyme A + 0.0132414 prot_A2A8E7 + 0.0469575 prot_A8ASF5 -> Malonyl-Carnitin + Coenzyme A  (cytoplasm)
   Genes: Cpt1a and Cpt2

1174. Palmitoyl Coenzyme A:L-Carnitine O-Palmitoyltransferase (reversible)
   Malonyl-Carnitin + Coenzyme A + 0.0132414 prot_A2A8E7 + 0.0469575 prot_A8ASF5 -> L-Carnitine + Proton + Malonyl Coenzyme A  (cytoplasm)
   Genes: Cpt1a and Cpt2

1175. Active transport (reversible)
   L-Carnitine [cytoplasm] + Propanoyl Coenzyme A [mitochondrion] -> L-Carnitine [mitochondrion] + Propanoyl Coenzyme A [cytoplasm]

1176. Heptadecanoate transport into the mitochondria (reversible)
   L-Carnitine [mitochondrion] + Heptadecanoyl Coenzyme A [mitochondrion] + 0.0132414 prot_A2A8E7 [cytoplasm] -> Coenzyme A [mitochondrion] + Heptadecanoylcarnitine [mitochondrion]
   Genes: Cpt2

1177. Heptadecanoate transport into the mitochondria
   Coenzyme A [mitochondrion] + Heptadecanoylcarnitine [mitochondrion] + 0.0132414 prot_A2A8E7 [cytoplasm] -> L-Carnitine [mitochondrion] + Heptadecanoyl Coenzyme A [mitochondrion]
   Genes: Cpt2

1178. Carnitine transferase (reversible)
   L-Carnitine [mitochondrion] + (6Z,9Z)-Octadecadienoyl Coenzyme A [mitochondrion] + 0.0132414 prot_A2A8E7 [cytoplasm] -> Coenzyme A [mitochondrion] + 6Z,9Z-Octadecadienoylcarnitine [mitochondrion]
   Genes: Cpt2

1179. Carnitine transferase
   Coenzyme A [mitochondrion] + 6Z,9Z-Octadecadienoylcarnitine [mitochondrion] + 0.0132414 prot_A2A8E7 [cytoplasm] -> L-Carnitine [mitochondrion] + (6Z,9Z)-Octadecadienoyl Coenzyme A [mitochondrion]
   Genes: Cpt2

1180. Carnitine transferase (reversible)
   L-Carnitine [mitochondrion] + Linoleic Coenzyme A [mitochondrion] + 0.0132414 prot_A2A8E7 [cytoplasm] -> Coenzyme A [mitochondrion] + Linoleyl Carnitine [mitochondrion]
   Genes: Cpt2

1181. Carnitine transferase
   Coenzyme A [mitochondrion] + Linoleyl Carnitine [mitochondrion] + 0.0132414 prot_A2A8E7 [cytoplasm] -> L-Carnitine [mitochondrion] + Linoleic Coenzyme A [mitochondrion]
   Genes: Cpt2

1182. Carnitine transferase (reversible)
   L-Carnitine [mitochondrion] + Alpha-Linolenoyl Coenzyme A [mitochondrion] + 0.0132414 prot_A2A8E7 [cytoplasm] -> Coenzyme A [mitochondrion] + Alpha-Linolenyl Carnitine [mitochondrion]
   Genes: Cpt2

1183. Carnitine transferase
   Coenzyme A [mitochondrion] + Alpha-Linolenyl Carnitine [mitochondrion] + 0.0132414 prot_A2A8E7 [cytoplasm] -> L-Carnitine [mitochondrion] + Alpha-Linolenoyl Coenzyme A [mitochondrion]
   Genes: Cpt2

1184. Carnitine transferase (reversible)
   L-Carnitine [mitochondrion] + Gamma-Linolenoyl Coenzyme A [mitochondrion] + 0.0132414 prot_A2A8E7 [cytoplasm] -> Coenzyme A [mitochondrion] + Gamma-Linolenoylcarnitine [mitochondrion]
   Genes: Cpt2

1185. Carnitine transferase
   Coenzyme A [mitochondrion] + Gamma-Linolenoylcarnitine [mitochondrion] + 0.0132414 prot_A2A8E7 [cytoplasm] -> L-Carnitine [mitochondrion] + Gamma-Linolenoyl Coenzyme A [mitochondrion]
   Genes: Cpt2

1186. Transport of 11-Octadecenoyl Carnitine into the Mitochondrial Matrix (reversible)
   L-Carnitine [mitochondrion] + 11-Octadecenoyl Coenzyme A [mitochondrion] + 0.0132414 prot_A2A8E7 [cytoplasm] -> Coenzyme A [mitochondrion] + 11-Octadecenoyl Carnitine [mitochondrion]
   Genes: Cpt2

1187. Transport of 11-octadecenoyl carnitine into the mitochondrial matrix (reversible)
   11-Octadecenoyl Carnitine [mitochondrion] + 0.986865 prot_Q7TPW6 [cytoplasm] -> 11-Octadecenoyl Carnitine [cytoplasm]
   Genes: Slc25a20

1188. Transport of 11-octadecenoyl carnitine into the mitochondrial matrix
   11-Octadecenoyl Carnitine [cytoplasm] + 0.986865 prot_Q7TPW6 [cytoplasm] -> 11-Octadecenoyl Carnitine [mitochondrion]
   Genes: Slc25a20

1189. Transport of 11-Octadecenoyl Carnitine into the Mitochondrial Matrix
   Coenzyme A [mitochondrion] + 11-Octadecenoyl Carnitine [mitochondrion] + 0.0132414 prot_A2A8E7 [cytoplasm] -> L-Carnitine [mitochondrion] + 11-Octadecenoyl Coenzyme A [mitochondrion]
   Genes: Cpt2

1190. Transport of Octadecenoyl Coenzyme A into Mitochondrial Matrix (reversible)
   L-Carnitine [mitochondrion] + Octadecenoyl Coenzyme A [mitochondrion] + 0.0132414 prot_A2A8E7 [cytoplasm] -> Coenzyme A [mitochondrion] + Octadecenoyl Carnitine (Hypothetical, Position Of Double Bond Unknown) [mitochondrion]
   Genes: Cpt2

1191. Transport of Octadecenoyl Coenzyme A into Mitochondrial Matrix
   Coenzyme A [mitochondrion] + Octadecenoyl Carnitine (Hypothetical, Position Of Double Bond Unknown) [mitochondrion] + 0.0132414 prot_A2A8E7 [cytoplasm] -> L-Carnitine [mitochondrion] + Octadecenoyl Coenzyme A [mitochondrion]
   Genes: Cpt2

1192. Pentadecanoate transport into the mitochondria (reversible)
   L-Carnitine [mitochondrion] + 0.0132414 prot_A2A8E7 [cytoplasm] + Pentadecanoyl Coenzyme A [mitochondrion] -> Coenzyme A [mitochondrion] + Pentadecanoylcarnitine [mitochondrion]
   Genes: Cpt2

1193. Pentadecanoate transport into the mitochondria
   Coenzyme A [mitochondrion] + 0.0132414 prot_A2A8E7 [cytoplasm] + Pentadecanoylcarnitine [mitochondrion] -> L-Carnitine [mitochondrion] + Pentadecanoyl Coenzyme A [mitochondrion]
   Genes: Cpt2

1194. R group transport into the mitochondria (reversible)
   R Total 3 Coenzyme A [mitochondrion] + L-Carnitine [mitochondrion] + 0.0132414 prot_A2A8E7 [cytoplasm] -> R Total 3 Carnitine [mitochondrion] + Coenzyme A [mitochondrion]
   Genes: Cpt2

1195. R group transport into the mitochondria
   R Total 3 Carnitine [mitochondrion] + Coenzyme A [mitochondrion] + 0.0132414 prot_A2A8E7 [cytoplasm] -> R Total 3 Coenzyme A [mitochondrion] + L-Carnitine [mitochondrion]
   Genes: Cpt2

1196. Carnitine transferase (reversible)
   L-Carnitine [mitochondrion] + 0.0132414 prot_A2A8E7 [cytoplasm] + Stearidonoyl Coenzyme A [mitochondrion] -> Coenzyme A [mitochondrion] + 6Z,9Z,12Z,15Z-Octadecatetraenoylcarnitine [mitochondrion]
   Genes: Cpt2

1197. Carnitine transferase
   Coenzyme A [mitochondrion] + 0.0132414 prot_A2A8E7 [cytoplasm] + 6Z,9Z,12Z,15Z-Octadecatetraenoylcarnitine [mitochondrion] -> L-Carnitine [mitochondrion] + Stearidonoyl Coenzyme A [mitochondrion]
   Genes: Cpt2

1198. Carnitine transferase (reversible)
   L-Carnitine [mitochondrion] + 0.0132414 prot_A2A8E7 [cytoplasm] + (9Z,12Z,15Z,18Z,21Z)-Tetracosapentaenoyl Coenzyme A [mitochondrion] -> Coenzyme A [mitochondrion] + 9Z,12Z,15Z,18Z,21Z-Tetracosapentaenoylcarnitine [mitochondrion]
   Genes: Cpt2

1199. Carnitine transferase
   Coenzyme A [mitochondrion] + 0.0132414 prot_A2A8E7 [cytoplasm] + 9Z,12Z,15Z,18Z,21Z-Tetracosapentaenoylcarnitine [mitochondrion] -> L-Carnitine [mitochondrion] + (9Z,12Z,15Z,18Z,21Z)-Tetracosapentaenoyl Coenzyme A [mitochondrion]
   Genes: Cpt2

1200. Carnitine transferase (reversible)
   L-Carnitine [mitochondrion] + 0.0132414 prot_A2A8E7 [cytoplasm] + Tetracosa-6,9,12,15,18-All-Cis-Pentaenoyl Coenzyme A [mitochondrion] -> Coenzyme A [mitochondrion] + 6Z,9Z,12Z,15Z,18Z-Tetracosapentaenoylcarnitine [mitochondrion]
   Genes: Cpt2

1201. Carnitine transferase
   Coenzyme A [mitochondrion] + 0.0132414 prot_A2A8E7 [cytoplasm] + 6Z,9Z,12Z,15Z,18Z-Tetracosapentaenoylcarnitine [mitochondrion] -> L-Carnitine [mitochondrion] + Tetracosa-6,9,12,15,18-All-Cis-Pentaenoyl Coenzyme A [mitochondrion]
   Genes: Cpt2

1202. Carnitine transferase (reversible)
   L-Carnitine [mitochondrion] + 0.0132414 prot_A2A8E7 [cytoplasm] + (9Z,12Z,15Z,18Z)-Tetracosatetraenoyl Coenzyme A [mitochondrion] -> Coenzyme A [mitochondrion] + 9Z,12Z,15Z,18Z-Tetracosatetraenoylcarnitine [mitochondrion]
   Genes: Cpt2

1203. Carnitine transferase
   Coenzyme A [mitochondrion] + 0.0132414 prot_A2A8E7 [cytoplasm] + 9Z,12Z,15Z,18Z-Tetracosatetraenoylcarnitine [mitochondrion] -> L-Carnitine [mitochondrion] + (9Z,12Z,15Z,18Z)-Tetracosatetraenoyl Coenzyme A [mitochondrion]
   Genes: Cpt2

1204. Carnitine transferase (reversible)
   L-Carnitine [mitochondrion] + 0.0132414 prot_A2A8E7 [cytoplasm] + Eicosa-5,8,11,14,17-All-Cis-Pentaenoyl Coenzyme A [mitochondrion] -> Coenzyme A [mitochondrion] + 5Z,8Z,11Z,14Z,17Z-Eicosapentaenoylcarnitine [mitochondrion]
   Genes: Cpt2

1205. Carnitine transferase
   Coenzyme A [mitochondrion] + 0.0132414 prot_A2A8E7 [cytoplasm] + 5Z,8Z,11Z,14Z,17Z-Eicosapentaenoylcarnitine [mitochondrion] -> L-Carnitine [mitochondrion] + Eicosa-5,8,11,14,17-All-Cis-Pentaenoyl Coenzyme A [mitochondrion]
   Genes: Cpt2

1206. Carnitine transferase (reversible)
   L-Carnitine [mitochondrion] + 0.0132414 prot_A2A8E7 [cytoplasm] + Myristoyl Coenzyme A [mitochondrion] -> Coenzyme A [mitochondrion] + Tetradecenoylcarnitine(5) [mitochondrion]
   Genes: Cpt2

1207. Carnitine transferase
   Coenzyme A [mitochondrion] + 0.0132414 prot_A2A8E7 [cytoplasm] + Tetradecenoylcarnitine(5) [mitochondrion] -> L-Carnitine [mitochondrion] + Myristoyl Coenzyme A [mitochondrion]
   Genes: Cpt2

1208. Palmitoyl Coenzyme A:L-Carnitine O-Palmitoyltransferase
   L-Carnitine [mitochondrion] + Proton [mitochondrion] + Malonyl Coenzyme A [mitochondrion] + 0.0132414 prot_A2A8E7 [cytoplasm] + 0.0469575 prot_A8ASF5 [cytoplasm] -> Malonyl-Carnitin [mitochondrion] + Coenzyme A [mitochondrion]
   Genes: Cpt1a and Cpt2

1209. Palmitoyl Coenzyme A:L-Carnitine O-Palmitoyltransferase (reversible)
   Malonyl-Carnitin [mitochondrion] + Coenzyme A [mitochondrion] + 0.0132414 prot_A2A8E7 [cytoplasm] + 0.0469575 prot_A8ASF5 [cytoplasm] -> L-Carnitine [mitochondrion] + Proton [mitochondrion] + Malonyl Coenzyme A [mitochondrion]
   Genes: Cpt1a and Cpt2

1210. Octanoyl-CoA:L-carnitine O-octanoyltransferase EC:2.3.1.137 (reversible)
   L-Carnitine [mitochondrion] + Octanoyl Coenzyme A (N-C8:0 Coenzyme A) [mitochondrion] + 9.24763 prot_Q9QZZ3 [cytoplasm] -> Octanoyl Carnitine [mitochondrion] + Coenzyme A [mitochondrion]
   Genes: Crot

1211. Octanoyl-CoA:L-carnitine O-octanoyltransferase EC:2.3.1.137
   Octanoyl Carnitine [mitochondrion] + Coenzyme A [mitochondrion] + 13.859 prot_Q9QZZ3 [cytoplasm] -> L-Carnitine [mitochondrion] + Octanoyl Coenzyme A (N-C8:0 Coenzyme A) [mitochondrion]
   Genes: Crot

1212. Active transport
   L-Carnitine [mitochondrion] + Propanoyl Coenzyme A [cytoplasm] -> L-Carnitine [cytoplasm] + Propanoyl Coenzyme A [mitochondrion]

1213. Trans-Oct-2-Enoyl Coenzyme A Reductase
   Nicotinamide Adenine Dinucleotide Phosphate [mitochondrion] + Octanoyl Coenzyme A (N-C8:0 Coenzyme A) [mitochondrion] + 0.77893 prot_A2A845 [cytoplasm] -> (2E)-Octenoyl Coenzyme A [mitochondrion] + Proton [mitochondrion] + Nicotinamide Adenine Dinucleotide Phosphate - Reduced [mitochondrion]
   Genes: Mecr

1214. Acyl-CoA Oxidase
   Octanoyl Coenzyme A (N-C8:0 Coenzyme A) [mitochondrion] + 0.285268 prot_A0A0J9YVH1 [cytoplasm] + Ubiquinone-10 [mitochondrion] -> (2E)-Octenoyl Coenzyme A [mitochondrion] + Ubiquinol-10 [mitochondrion]
   Genes: Acox3

1215. Acyl-CoA Oxidase
   Octanoyl Coenzyme A (N-C8:0 Coenzyme A) [mitochondrion] + 5.60607 prot_A2A848 [cytoplasm] + Ubiquinone-10 [mitochondrion] -> (2E)-Octenoyl Coenzyme A [mitochondrion] + Ubiquinol-10 [mitochondrion]
   Genes: Acox1

1216. Beta oxidation of long chain fatty acid
   Coenzyme A [mitochondrion] + Flavin Adenine Dinucleotide Oxidized [mitochondrion] + Water [mitochondrion] + Nicotinamide Adenine Dinucleotide [mitochondrion] + 0.000219595 prot_A0A0G2JER1 [cytoplasm] + 0.00336015 prot_B1AR28 [cytoplasm] + 0.00405221 prot_Q8BMS1 [cytoplasm] + Myristoyl Coenzyme A [mitochondrion] -> Acetyl Coenzyme A [mitochondrion] + Lauroyl Coenzyme A [mitochondrion] + Flavin Adenine Dinucleotide Reduced [mitochondrion] + Proton [mitochondrion] + Nicotinamide Adenine Dinucleotide - Reduced [mitochondrion]
   Genes: Acadvl and Hadha and Hadhb

1217. Beta oxidation of long chain fatty acid
   6 Coenzyme A [mitochondrion] + 6 Flavin Adenine Dinucleotide Oxidized [mitochondrion] + 6 Water [mitochondrion] + 6 Nicotinamide Adenine Dinucleotide [mitochondrion] + 516.832 prot_Q07417 [cytoplasm] + Myristoyl Coenzyme A [mitochondrion] -> 7 Acetyl Coenzyme A [mitochondrion] + 6 Flavin Adenine Dinucleotide Reduced [mitochondrion] + 6 Proton [mitochondrion] + 6 Nicotinamide Adenine Dinucleotide - Reduced [mitochondrion]
   Genes: Acads

1218. Beta oxidation of long chain fatty acid
   6 Coenzyme A [mitochondrion] + 6 Flavin Adenine Dinucleotide Oxidized [mitochondrion] + 6 Water [mitochondrion] + 6 Nicotinamide Adenine Dinucleotide [mitochondrion] + 47.3706 prot_Q8BJT5 [cytoplasm] + Myristoyl Coenzyme A [mitochondrion] -> 7 Acetyl Coenzyme A [mitochondrion] + 6 Flavin Adenine Dinucleotide Reduced [mitochondrion] + 6 Proton [mitochondrion] + 6 Nicotinamide Adenine Dinucleotide - Reduced [mitochondrion]
   Genes: Acadm

1219. Fatty Acid Beta Oxidation (C14->C14Oh), Mitochondrial
   Flavin Adenine Dinucleotide Oxidized [mitochondrion] + Water [mitochondrion] + 0.00336015 prot_B1AR28 [cytoplasm] + 0.00405221 prot_Q8BMS1 [cytoplasm] + Myristoyl Coenzyme A [mitochondrion] -> (S)-3-Hydroxytetradecanoyl Coenzyme A [mitochondrion] + Flavin Adenine Dinucleotide Reduced [mitochondrion]
   Genes: Acadvl and Hadha

1220. Medium-Chain Acyl Coenzyme A Dehydrogenase
   Flavin Adenine Dinucleotide Oxidized [mitochondrion] + 2.56323 prot_B1AR28 [cytoplasm] + Myristoyl Coenzyme A [mitochondrion] -> (2E)-Tetradecenoyl Coenzyme A [mitochondrion] + Flavin Adenine Dinucleotide Reduced [mitochondrion]
   Genes: Acadvl

1221. Trans-Tetradec-2-Enoyl Coenzyme A Reductase (reversible)
   (2E)-Tetradecenoyl Coenzyme A [mitochondrion] + Proton [mitochondrion] + Nicotinamide Adenine Dinucleotide Phosphate - Reduced [mitochondrion] + 0.821066 prot_D6RHN4 [cytoplasm] -> Nicotinamide Adenine Dinucleotide Phosphate [mitochondrion] + Myristoyl Coenzyme A [mitochondrion]
   Genes: Pecr

1222. Medium-Chain Acyl Coenzyme A Dehydrogenase
   Flavin Adenine Dinucleotide Oxidized [mitochondrion] + 71.26 prot_A0A0R4J083 [cytoplasm] + Myristoyl Coenzyme A [mitochondrion] -> (2E)-Tetradecenoyl Coenzyme A [mitochondrion] + Flavin Adenine Dinucleotide Reduced [mitochondrion]
   Genes: Acadl

1223. Trans-Tetradec-2-Enoyl Coenzyme A Reductase (reversible)
   (2E)-Tetradecenoyl Coenzyme A [mitochondrion] + Proton [mitochondrion] + Nicotinamide Adenine Dinucleotide Phosphate - Reduced [mitochondrion] + 0.251741 prot_A2A845 [cytoplasm] -> Nicotinamide Adenine Dinucleotide Phosphate [mitochondrion] + Myristoyl Coenzyme A [mitochondrion]
   Genes: Mecr

1224. Medium-Chain Acyl Coenzyme A Dehydrogenase
   Flavin Adenine Dinucleotide Oxidized [mitochondrion] + 89.5649 prot_Q8BJT5 [cytoplasm] + Myristoyl Coenzyme A [mitochondrion] -> (2E)-Tetradecenoyl Coenzyme A [mitochondrion] + Flavin Adenine Dinucleotide Reduced [mitochondrion]
   Genes: Acadm

1225. (S)-3-Hydroxytetradecanoyl Coenzyme A Hydro-Lyase
   (2E)-Tetradecenoyl Coenzyme A [mitochondrion] + Water [mitochondrion] + 0.00154275 prot_Q8BH95 [cytoplasm] + 0.00405221 prot_Q8BMS1 [cytoplasm] + 0.00157104 prot_Q9R0Z4 [cytoplasm] -> (S)-3-Hydroxytetradecanoyl Coenzyme A [mitochondrion]
   Genes: Hadha and Ehhadh and Echs1

1226. Medium-Chain Acyl Coenzyme A Dehydrogenase
   Flavin Adenine Dinucleotide Oxidized [mitochondrion] + 0.240008 prot_Q8BTY0 [cytoplasm] + Myristoyl Coenzyme A [mitochondrion] -> (2E)-Tetradecenoyl Coenzyme A [mitochondrion] + Flavin Adenine Dinucleotide Reduced [mitochondrion]
   Genes: Acad9

1227. Trans-Tetradec-2-Enoyl Coenzyme A Reductase
   Nicotinamide Adenine Dinucleotide Phosphate [mitochondrion] + 0.821066 prot_D6RHN4 [cytoplasm] + Myristoyl Coenzyme A [mitochondrion] -> (2E)-Tetradecenoyl Coenzyme A [mitochondrion] + Proton [mitochondrion] + Nicotinamide Adenine Dinucleotide Phosphate - Reduced [mitochondrion]
   Genes: Pecr

1228. Trans-Tetradec-2-Enoyl Coenzyme A Reductase
   Nicotinamide Adenine Dinucleotide Phosphate [mitochondrion] + 0.507425 prot_A2A845 [cytoplasm] + Myristoyl Coenzyme A [mitochondrion] -> (2E)-Tetradecenoyl Coenzyme A [mitochondrion] + Proton [mitochondrion] + Nicotinamide Adenine Dinucleotide Phosphate - Reduced [mitochondrion]
   Genes: Mecr

1229. Acyl-CoA Oxidase
   0.181305 prot_A0A0J9YVH1 [cytoplasm] + Ubiquinone-10 [mitochondrion] + Myristoyl Coenzyme A [mitochondrion] -> (2E)-Tetradecenoyl Coenzyme A [mitochondrion] + Ubiquinol-10 [mitochondrion]
   Genes: Acox3

1230. Acyl-CoA Oxidase
   5.60607 prot_A2A848 [cytoplasm] + Ubiquinone-10 [mitochondrion] + Myristoyl Coenzyme A [mitochondrion] -> (2E)-Tetradecenoyl Coenzyme A [mitochondrion] + Ubiquinol-10 [mitochondrion]
   Genes: Acox1

1231. Transport into the mitochondria (carnitine) (reversible)
   0.986865 prot_Q7TPW6 [cytoplasm] + Tetradecenoylcarnitine(5) [mitochondrion] -> Tetradecenoylcarnitine(5) [cytoplasm]
   Genes: Slc25a20

1232. Transport into the mitochondria (carnitine)
   0.986865 prot_Q7TPW6 [cytoplasm] + Tetradecenoylcarnitine(5) [cytoplasm] -> Tetradecenoylcarnitine(5) [mitochondrion]
   Genes: Slc25a20

1233. Beta oxidation of fatty acid
   Coenzyme A [mitochondrion] + Water [mitochondrion] + Nicotinamide Adenine Dinucleotide [mitochondrion] + 516.832 prot_Q07417 [cytoplasm] + Eicosa-5,8,11,14,17-All-Cis-Pentaenoyl Coenzyme A [mitochondrion] -> Acetyl Coenzyme A [mitochondrion] + Proton [mitochondrion] + Nicotinamide Adenine Dinucleotide - Reduced [mitochondrion] + Stearidonoyl Coenzyme A [mitochondrion]
   Genes: Acads

1234. Beta oxidation of fatty acid
   5 Coenzyme A [mitochondrion] + Flavin Adenine Dinucleotide Oxidized [mitochondrion] + 5 Water [mitochondrion] + 5 Nicotinamide Adenine Dinucleotide [mitochondrion] + 516.832 prot_Q07417 [cytoplasm] + Stearidonoyl Coenzyme A [mitochondrion] -> 5 Acetyl Coenzyme A [mitochondrion] + Flavin Adenine Dinucleotide Reduced [mitochondrion] + 5 Proton [mitochondrion] + 5 Nicotinamide Adenine Dinucleotide - Reduced [mitochondrion] + Octanoyl Coenzyme A (N-C8:0 Coenzyme A) [mitochondrion]
   Genes: Acads

1235. Fatty Acid Beta Oxidation (C18:4->C16:4), Mitochondrial
   Coenzyme A [mitochondrion] + Flavin Adenine Dinucleotide Oxidized [mitochondrion] + Water [mitochondrion] + Nicotinamide Adenine Dinucleotide [mitochondrion] + 0.000219595 prot_A0A0G2JER1 [cytoplasm] + 0.00336015 prot_B1AR28 [cytoplasm] + 0.00405221 prot_Q8BMS1 [cytoplasm] + Stearidonoyl Coenzyme A [mitochondrion] -> 4,7,10,13-Hexadecatetraenoyl Coenzyme A [mitochondrion] + Acetyl Coenzyme A [mitochondrion] + Flavin Adenine Dinucleotide Reduced [mitochondrion] + Proton [mitochondrion] + Nicotinamide Adenine Dinucleotide - Reduced [mitochondrion]
   Genes: Acadvl and Hadha and Hadhb

1236. Fatty Acid Beta Oxidation (C16:4->C16:5), Mitochondrial
   4,7,10,13-Hexadecatetraenoyl Coenzyme A [mitochondrion] + Flavin Adenine Dinucleotide Oxidized [mitochondrion] + 101.989 prot_B1AR28 [cytoplasm] -> Flavin Adenine Dinucleotide Reduced [mitochondrion] + 2,4,7,10,13-Hexadecapentaenoyl Coenzyme A [mitochondrion]
   Genes: Acadvl

1237. Fatty Acid Beta Oxidation (C16:5->C16:4), Mitochondrial
   Proton [mitochondrion] + 2,4,7,10,13-Hexadecapentaenoyl Coenzyme A [mitochondrion] + Nicotinamide Adenine Dinucleotide Phosphate - Reduced [mitochondrion] + 3.09874 prot_Q4FJK0 [cytoplasm] -> 3,7,10,13-Hexadecatetraenoyl Coenzyme A [mitochondrion] + Nicotinamide Adenine Dinucleotide Phosphate [mitochondrion]
   Genes: Decr1

1238. Isomerization (C16:4), Mitochondrial
   3,7,10,13-Hexadecatetraenoyl Coenzyme A [mitochondrion] + 0.014322 prot_A0A3Q4EC00 [cytoplasm] -> 2,7,10,13-Hexadecatetraenoyl Coenzyme A [mitochondrion]
   Genes: Eci1

1239. Fatty Acid Beta Oxidation (C16:4->C14:3), Mitochondrial
   2,7,10,13-Hexadecatetraenoyl Coenzyme A [mitochondrion] + Coenzyme A [mitochondrion] + Water [mitochondrion] + Nicotinamide Adenine Dinucleotide [mitochondrion] + 0.000219595 prot_A0A0G2JER1 [cytoplasm] + 0.00405221 prot_Q8BMS1 [cytoplasm] -> 5,8,11-Tetradecatrienoyl Coenzyme A [mitochondrion] + Acetyl Coenzyme A [mitochondrion] + Proton [mitochondrion] + Nicotinamide Adenine Dinucleotide - Reduced [mitochondrion]
   Genes: Hadha and Hadhb

1240. Fatty Acid Beta Oxidation (C14:3->C12:3), Mitochondrial
   5,8,11-Tetradecatrienoyl Coenzyme A [mitochondrion] + Coenzyme A [mitochondrion] + Flavin Adenine Dinucleotide Oxidized [mitochondrion] + Water [mitochondrion] + Nicotinamide Adenine Dinucleotide [mitochondrion] + 0.000219595 prot_A0A0G2JER1 [cytoplasm] + 0.00336015 prot_B1AR28 [cytoplasm] + 0.00405221 prot_Q8BMS1 [cytoplasm] -> 3,6,9-Dodecatrienoyl Coenzyme A [mitochondrion] + Acetyl Coenzyme A [mitochondrion] + Flavin Adenine Dinucleotide Reduced [mitochondrion] + Proton [mitochondrion] + Nicotinamide Adenine Dinucleotide - Reduced [mitochondrion]
   Genes: Acadvl and Hadha and Hadhb

1241. Isomerization (C12:3), Mitochondrial
   3,6,9-Dodecatrienoyl Coenzyme A [mitochondrion] + 0.014322 prot_A0A3Q4EC00 [cytoplasm] -> 2,6,9-Dodecatrienoyl Coenzyme A [mitochondrion]
   Genes: Eci1

1242. Fatty Acid Beta Oxidation (C12:3->C10:2), Mitochondrial
   2,6,9-Dodecatrienoyl Coenzyme A [mitochondrion] + Coenzyme A [mitochondrion] + Water [mitochondrion] + Nicotinamide Adenine Dinucleotide [mitochondrion] + 0.00205032 prot_Q3UKH3 [cytoplasm] + 0.00168931 prot_Q61425 [cytoplasm] + 0.00154275 prot_Q8BH95 [cytoplasm] -> Acetyl Coenzyme A [mitochondrion] + 4,7-Decadienoyl Coenzyme A [mitochondrion] + Proton [mitochondrion] + Nicotinamide Adenine Dinucleotide - Reduced [mitochondrion]
   Genes: Echs1 and Hadh and Acaa2

1243. Fatty Acid Beta Oxidation (C10:2->C10:3), Mitochondrial
   4,7-Decadienoyl Coenzyme A [mitochondrion] + Flavin Adenine Dinucleotide Oxidized [mitochondrion] + 0.583001 prot_Q8BJT5 [cytoplasm] -> 2,4,7-Decatrienoyl Coenzyme A [mitochondrion] + Flavin Adenine Dinucleotide Reduced [mitochondrion]
   Genes: Acadm

1244. Fatty Acid Beta Oxidation (C10:3->C10:2), Mitochondrial
   2,4,7-Decatrienoyl Coenzyme A [mitochondrion] + Proton [mitochondrion] + Nicotinamide Adenine Dinucleotide Phosphate - Reduced [mitochondrion] + 3.09874 prot_Q4FJK0 [cytoplasm] -> 3,7-Decadienoyl Coenzyme A [mitochondrion] + Nicotinamide Adenine Dinucleotide Phosphate [mitochondrion]
   Genes: Decr1

1245. Isomerization (C10:2), Mitochondrial
   3,7-Decadienoyl Coenzyme A [mitochondrion] + 0.014322 prot_A0A3Q4EC00 [cytoplasm] -> 2,7-Decadienoyl Coenzyme A [mitochondrion]
   Genes: Eci1

1246. Fatty Acid Beta Oxidation (C10:2->C8:1), Mitochondrial
   2,7-Decadienoyl Coenzyme A [mitochondrion] + Coenzyme A [mitochondrion] + Water [mitochondrion] + Nicotinamide Adenine Dinucleotide [mitochondrion] + 0.00205032 prot_Q3UKH3 [cytoplasm] + 0.00168931 prot_Q61425 [cytoplasm] + 0.00154275 prot_Q8BH95 [cytoplasm] -> Acetyl Coenzyme A [mitochondrion] + Proton [mitochondrion] + Nicotinamide Adenine Dinucleotide - Reduced [mitochondrion] + 5-Octenoyl Coenzyme A [mitochondrion]
   Genes: Echs1 and Hadh and Acaa2

1247. Fatty Acid Beta Oxidation (C8:1->C6:1), Mitochondrial
   Coenzyme A [mitochondrion] + Flavin Adenine Dinucleotide Oxidized [mitochondrion] + Water [mitochondrion] + Nicotinamide Adenine Dinucleotide [mitochondrion] + 5-Octenoyl Coenzyme A [mitochondrion] + 0.00205032 prot_Q3UKH3 [cytoplasm] + 0.00168931 prot_Q61425 [cytoplasm] + 0.00154275 prot_Q8BH95 [cytoplasm] + 0.000954601 prot_Q8BJT5 [cytoplasm] -> Acetyl Coenzyme A [mitochondrion] + Flavin Adenine Dinucleotide Reduced [mitochondrion] + Proton [mitochondrion] + 3-Hexenoyl Coenzyme A [mitochondrion] + Nicotinamide Adenine Dinucleotide - Reduced [mitochondrion]
   Genes: Acadm and Echs1 and Hadh and Acaa2

1248. Isomerization (C6:1), Mitochondrial
   3-Hexenoyl Coenzyme A [mitochondrion] + 0.014322 prot_A0A3Q4EC00 [cytoplasm] -> Trans-Hex-2-Enoyl Coenzyme A [mitochondrion]
   Genes: Eci1

1249. (S)-Hydroxyhexanoyl Coenzyme A Hydro-Lyase
   Water [mitochondrion] + Trans-Hex-2-Enoyl Coenzyme A [mitochondrion] + 0.00154275 prot_Q8BH95 [cytoplasm] + 0.00405221 prot_Q8BMS1 [cytoplasm] + 0.00157104 prot_Q9R0Z4 [cytoplasm] -> 3S-Hydroxy-Hexanoyl Coenzyme A [mitochondrion]
   Genes: Hadha and Ehhadh and Echs1

1250. (S)-Hydroxyhexanoyl Coenzyme A:NAD+ Oxidoreductase
   3S-Hydroxy-Hexanoyl Coenzyme A [mitochondrion] + Nicotinamide Adenine Dinucleotide [mitochondrion] + 0.00168931 prot_Q61425 [cytoplasm] + 0.00405221 prot_Q8BMS1 [cytoplasm] + 0.00157104 prot_Q9R0Z4 [cytoplasm] -> 3-Oxo-Hexanoyl Coenzyme A [mitochondrion] + Proton [mitochondrion] + Nicotinamide Adenine Dinucleotide - Reduced [mitochondrion]
   Genes: Hadha and Ehhadh and Hadh

1251. Acetyl Coenzyme A:Acetyl Coenzyme A C-Acetyltransferase
   3-Oxo-Hexanoyl Coenzyme A [mitochondrion] + Coenzyme A [mitochondrion] + 0.16432 prot_A0A0G2JER1 [cytoplasm] + 1.53423 prot_Q3UKH3 [cytoplasm] -> Acetyl Coenzyme A [mitochondrion] + Butanoyl Coenzyme A [mitochondrion]
   Genes: Acaa2 and Hadhb

1252. Acetyl Coenzyme A:Acetyl Coenzyme A C-Acetyltransferase
   3-Oxo-Hexanoyl Coenzyme A [mitochondrion] + Coenzyme A [mitochondrion] + 0.00138272 prot_A0A0G2JER1 [cytoplasm] + 0.0135787 prot_Q8VCH0 [cytoplasm] -> Acetyl Coenzyme A [mitochondrion] + Butanoyl Coenzyme A [mitochondrion]
   Genes: Hadhb and Acaa1b

1253. Enoyl Coenzyme A Hydratase
   8 Coenzyme A [mitochondrion] + 4 Flavin Adenine Dinucleotide Oxidized [mitochondrion] + 8 Water [mitochondrion] + 8 Nicotinamide Adenine Dinucleotide [mitochondrion] + 0.0135787 prot_Q8VCH0 [cytoplasm] + Stearidonoyl Coenzyme A [mitochondrion] -> 9 Acetyl Coenzyme A [mitochondrion] + 4 Flavin Adenine Dinucleotide Reduced [mitochondrion] + 8 Proton [mitochondrion] + 8 Nicotinamide Adenine Dinucleotide - Reduced [mitochondrion]
   Genes: Acaa1b

1254. Enoyl Coenzyme A Hydratase
   8 Coenzyme A [mitochondrion] + 4 Flavin Adenine Dinucleotide Oxidized [mitochondrion] + 8 Water [mitochondrion] + 8 Nicotinamide Adenine Dinucleotide [mitochondrion] + 0.856732 prot_Q3UKH3 [cytoplasm] + Stearidonoyl Coenzyme A [mitochondrion] -> 9 Acetyl Coenzyme A [mitochondrion] + 4 Flavin Adenine Dinucleotide Reduced [mitochondrion] + 8 Proton [mitochondrion] + 8 Nicotinamide Adenine Dinucleotide - Reduced [mitochondrion]
   Genes: Acaa2

1255. Enoyl Coenzyme A Hydratase
   8 Coenzyme A [mitochondrion] + 4 Flavin Adenine Dinucleotide Oxidized [mitochondrion] + 8 Water [mitochondrion] + 8 Nicotinamide Adenine Dinucleotide [mitochondrion] + 0.124808 prot_Q8BTY0 [cytoplasm] + Stearidonoyl Coenzyme A [mitochondrion] -> 9 Acetyl Coenzyme A [mitochondrion] + 4 Flavin Adenine Dinucleotide Reduced [mitochondrion] + 8 Proton [mitochondrion] + 8 Nicotinamide Adenine Dinucleotide - Reduced [mitochondrion]
   Genes: Acad9

1256. Enoyl Coenzyme A Hydratase
   8 Coenzyme A [mitochondrion] + 4 Flavin Adenine Dinucleotide Oxidized [mitochondrion] + 8 Water [mitochondrion] + 8 Nicotinamide Adenine Dinucleotide [mitochondrion] + 1.87659 prot_A2AFQ2 [cytoplasm] + Stearidonoyl Coenzyme A [mitochondrion] -> 9 Acetyl Coenzyme A [mitochondrion] + 4 Flavin Adenine Dinucleotide Reduced [mitochondrion] + 8 Proton [mitochondrion] + 8 Nicotinamide Adenine Dinucleotide - Reduced [mitochondrion]
   Genes: Hsd17b10

1257. Enoyl Coenzyme A Hydratase
   8 Coenzyme A [mitochondrion] + 4 Flavin Adenine Dinucleotide Oxidized [mitochondrion] + 8 Water [mitochondrion] + 8 Nicotinamide Adenine Dinucleotide [mitochondrion] + 1.82078 prot_B1AR28 [cytoplasm] + Stearidonoyl Coenzyme A [mitochondrion] -> 9 Acetyl Coenzyme A [mitochondrion] + 4 Flavin Adenine Dinucleotide Reduced [mitochondrion] + 8 Proton [mitochondrion] + 8 Nicotinamide Adenine Dinucleotide - Reduced [mitochondrion]
   Genes: Acadvl

1258. Enoyl Coenzyme A Hydratase
   8 Coenzyme A [mitochondrion] + 4 Flavin Adenine Dinucleotide Oxidized [mitochondrion] + 8 Water [mitochondrion] + 8 Nicotinamide Adenine Dinucleotide [mitochondrion] + 0.00405221 prot_Q8BMS1 [cytoplasm] + Stearidonoyl Coenzyme A [mitochondrion] -> 9 Acetyl Coenzyme A [mitochondrion] + 4 Flavin Adenine Dinucleotide Reduced [mitochondrion] + 8 Proton [mitochondrion] + 8 Nicotinamide Adenine Dinucleotide - Reduced [mitochondrion]
   Genes: Hadha

1259. Enoyl Coenzyme A Hydratase
   8 Coenzyme A [mitochondrion] + 4 Flavin Adenine Dinucleotide Oxidized [mitochondrion] + 8 Water [mitochondrion] + 8 Nicotinamide Adenine Dinucleotide [mitochondrion] + 71.26 prot_A0A0R4J083 [cytoplasm] + Stearidonoyl Coenzyme A [mitochondrion] -> 9 Acetyl Coenzyme A [mitochondrion] + 4 Flavin Adenine Dinucleotide Reduced [mitochondrion] + 8 Proton [mitochondrion] + 8 Nicotinamide Adenine Dinucleotide - Reduced [mitochondrion]
   Genes: Acadl

Subsystem: Fatty acid oxidation